A KEGG organism pathway
Organism: Salmonella enterica subsp. enterica serovar Choleraesuis (Prokaryotes > Bacteria > Enterobacteria > Salmonella)
Genes are placed on KEGG's reference pathway by orthology. The organism may not use every step.

[Reaction sequence 1]
Step 1: L-Valine <=> 3-Methyl-2-oxobutanoic acid. L-Valine + 2-Oxoglutarate <=> 3-Methyl-2-oxobutanoic acid + L-Glutamate (R01214, EC 2.6.1.42). Catalysed by branched-chain amino acid aminotransferase: ilvE (SCH_3808).
Step 2: 3-Methyl-2-oxobutanoic acid => 2-Dehydropantoate. 5,10-Methylenetetrahydrofolate + 3-Methyl-2-oxobutanoic acid + H2O <=> Tetrahydrofolate + 2-Dehydropantoate (R01226, EC 2.1.2.11). Catalysed by 3-methyl-2-oxobutanoate hydroxymethyltransferase: panB (SCH_0182).
Step 3: 2-Dehydropantoate <=> (R)-Pantoate. (R)-Pantoate + NADP+ <=> 2-Dehydropantoate + NADPH + H+ (R02472, EC 1.1.1.169). Catalysed by 2-dehydropantoate 2-reductase: apbA (SCH_0475), panE (SCH_2568).
Step 4: New starting compound: L-Aspartate => beta-Alanine. L-Aspartate <=> beta-Alanine + CO2 (R00489, EC 4.1.1.11). Catalysed by aspartate 1-decarboxylase: panD (SCH_0180).
Step 5: (R)-Pantoate + beta-Alanine => Pantothenate. ATP + (R)-Pantoate + beta-Alanine <=> AMP + Diphosphate + Pantothenate (R02473, EC 6.3.2.1). Catalysed by pantoate--beta-alanine ligase: panC (SCH_0181).

[Reaction sequence 2]
Step 1: Pantothenate => D-4'-Phosphopantothenate. ATP + Pantothenate <=> ADP + D-4'-Phosphopantothenate (R03018, EC 2.7.1.33). Catalysed by type I pantothenate kinase: coaA (SCH_4027).
Step 2: D-4'-Phosphopantothenate => (R)-4'-Phosphopantothenoyl-L-cysteine. CTP + D-4'-Phosphopantothenate + L-Cysteine <=> CMP + Diphosphate + (R)-4'-Phosphopantothenoyl-L-cysteine (R04231, EC 6.3.2.5). Catalysed by phosphopantothenoylcysteine decarboxylase / phosphopantothenate---cysteine ligase: dfp (SCH_3653).
Step 3: (R)-4'-Phosphopantothenoyl-L-cysteine => Pantetheine 4'-phosphate. (R)-4'-Phosphopantothenoyl-L-cysteine <=> Pantetheine 4'-phosphate + CO2 (R03269, EC 4.1.1.36). Catalysed by phosphopantothenoylcysteine decarboxylase / phosphopantothenate---cysteine ligase: dfp.
Step 4: Pantetheine 4'-phosphate <=> Dephospho-CoA. ATP + Pantetheine 4'-phosphate <=> Diphosphate + Dephospho-CoA (R03035, EC 2.7.7.3). Catalysed by pantetheine-phosphate adenylyltransferase: kdtB (SCH_3648).
Step 5: Dephospho-CoA => CoA. ATP + Dephospho-CoA <=> ADP + CoA (R00130, EC 2.7.1.24). Catalysed by dephospho-CoA kinase: yacE (SCH_0139).

[Further reactions]
- Pantetheine 4'-phosphate <=> Dephospho-CoA. Dephospho-CoA + H2O <=> Pantetheine 4'-phosphate + AMP (R03036, EC 3.6.1.9). Catalysed by nucleoside triphosphate diphosphatase: mazG (SCH_2888).
- CoA + Apo-[acyl-carrier protein] => Acyl-carrier protein + Adenosine 3',5'-bisphosphate. CoA + Apo-[acyl-carrier protein] <=> Adenosine 3',5'-bisphosphate + Acyl-carrier protein (R01625, EC 2.7.8.7, 2.7.8.-). Catalysed by holo-[acyl-carrier protein] synthase: acpS (SCH_2572); enterobactin synthetase component D / holo-[acyl-carrier protein] synthase: entD (SCH_0615); 4'-phosphopantetheinyl transferase: acpT (SCH_3512).
- Acyl-carrier protein => Pantetheine 4'-phosphate + Apo-[acyl-carrier protein]. Acyl-carrier protein + H2O <=> Pantetheine 4'-phosphate + Apo-[acyl-carrier protein] (R01623, EC 3.1.4.14). Catalysed by acyl carrier protein phosphodiesterase: yajB (SCH_0445).
- Pyruvate => (S)-2-Acetolactate. (S)-2-Acetolactate + CO2 <=> 2 Pyruvate (R00226, EC 2.2.1.6). Catalysed by acetolactate synthase I/II/III large subunit: ilvI (SCH_0113), ilvB (SCH_3716); acetolactate synthase I/III small subunit: ilvH (SCH_0114), ilvN (SCH_3715); acetolactate synthase II small subunit: ilvM (SCH_3807).
- (S)-2-Acetolactate => (R)-2,3-Dihydroxy-3-methylbutanoate. (R)-2,3-Dihydroxy-3-methylbutanoate + NADP+ <=> (S)-2-Acetolactate + NADPH + H+ (R04439, EC 1.1.1.86). Catalysed by ketol-acid reductoisomerase: ilvC (SCH_3814).
- (R)-2,3-Dihydroxy-3-methylbutanoate => 3-Methyl-2-oxobutanoic acid. (R)-2,3-Dihydroxy-3-methylbutanoate <=> 3-Methyl-2-oxobutanoic acid + H2O (R04441, EC 4.2.1.9). Catalysed by dihydroxy-acid dehydratase: ilvD (SCH_3809).
- 5,6-Dihydrouracil <=> Uracil. 5,6-Dihydrouracil + NAD+ <=> Uracil + NADH + H+ (R00977, EC 1.3.1.1). Catalysed by dihydropyrimidine dehydrogenase (NAD+) subunit PreT: yeiT (SCH_2203); dihydropyrimidine dehydrogenase (NAD+) subunit PreA: yeiA (SCH_2204).
- Pantetheine => Pantetheine 4'-phosphate. ATP + Pantetheine <=> ADP + Pantetheine 4'-phosphate (R02971, EC 2.7.1.33). Catalysed by type I pantothenate kinase: coaA.
- N-((R)-Pantothenoyl)-L-cysteine => (R)-4'-Phosphopantothenoyl-L-cysteine. ATP + N-((R)-Pantothenoyl)-L-cysteine <=> ADP + (R)-4'-Phosphopantothenoyl-L-cysteine (R04391, EC 2.7.1.33). Catalysed by type I pantothenate kinase: coaA.

This pathway is Pantothenate and CoA biosynthesis - Salmonella enterica subsp. enterica serovar Choleraesuis.
KEGG pathway sec00770
Class: Metabolism > Metabolism of cofactors and vitamins

[Modules complete in this genome]
- Valine/isoleucine biosynthesis, pyruvate => valine / 2-oxobutanoate => isoleucine (M00019)
- Pantothenate biosynthesis, valine/L-aspartate => pantothenate (M00119)
- Coenzyme A biosynthesis, pantothenate => CoA (M00120)
